658665.0 (lanl/friendlyNets): Propanoate metabolism
Organism: Dorea sp. D27
7 reactions and 34 genes.
The model file names no subsystems; reactions are grouped by the subsystem or pathway that their identifiers have in BiGG, VMH, KEGG or MetaCyc, so a group may be only a fragment of its pathway.

reaction | equation | compartment | EC | gene rule | PMID
(S)-methylmalonyl-CoA carboxy-lyase (propanoyl-CoA-forming) | H+ + D-methylmalonyl-CoA → CO2 + Propionyl-CoA | cytosol | 4.1.1.41, 4.1.1.94, 7.2.4.3 | WP_049727895.1 or WP_049727898.1 or WP_049727897.1 | -
propanoyl-CoA:formate C-propanoyltransferase | CoA + 2-Oxobutyrate ⇌ Formate + Propionyl-CoA | cytosol | 2.3.1.-, 2.3.1.54 | WP_049729800.1 or WP_049729799.1 or WP_049729084.1 or WP_049729738.1 or WP_049728893.1 or WP_049728269.1 or WP_049727563.1 | -
propanoyl-CoA:phosphate propanoyltransferase | Phosphate + Propionyl-CoA ⇌ Propionyl phosphate + CoA | cytosol | 2.3.1.-, 2.3.1.222, 2.3.1.8 | WP_049728063.1 or WP_049729443.1 | -
glycerone-phosphate phosphate-lyase (methylglyoxal-forming) | Glycerone-phosphate → 2-Oxopropanal + Phosphate | cytosol | 4.2.3.3 | WP_049727883.1 or WP_049727995.1 | -
aldose reductase (methylglyoxal) | NADPH + H+ + 2-Oxopropanal ⇌ Acetol + NADP | cytosol | 1.1.1.- | WP_147629764.1 or WP_049729732.1 or WP_084002632.1 | -
Propane-1,3-diol:NAD+ 1-oxidoreductase | Propanal + NADH + H+ ⇌ Optal + NAD | cytosol | 1.1.1.1, 1.1.1.202 | WP_084002680.1 or WP_049729992.1 or WP_049729513.1 or WP_049730256.1 or WP_049727867.1 or WP_049729074.1 or WP_049729330.1 or WP_049729712.1 or WP_049729329.1 or WP_049729156.1 | -
2-oxobutanoate:ferredoxin 2-oxidoreductase (CoA-propanoylating) | CoA + 2-Oxobutyrate + 2 Oxidizedferredoxin → CO2 + H+ + Propionyl-CoA + 2 Reducedferredoxin | cytosol | 1.2.7.1, 1.2.7.2 | WP_084002639.1 or WP_049727726.1 or WP_049730163.1 or WP_049727725.1 or WP_049730162.1 or WP_049727727.1 or WP_049730164.1 | -